AGORA2 Staphylococcus aureus M0999: Fatty acid synthesis
Organism: Staphylococcus aureus M0999
124 reactions and 11 genes.

1. 2-methylpropionyl-ACPmalonyl-[acyl-carrier-protein] C-acyltransferase (decarboxylating), EC 2.3.1.41
   2-methylpropionyl-ACP,isobutyryl-ACP + H+ + Malonyl-[acyl-carrier protein] -> 4-methyl-3-oxo-pentanoyl-ACP + acyl carrier protein + CO2  (cytosol)
   Genes: U3Y_RS08520 and U3Y_RS08525
   MetaNetX MNXR47568

2. 4-methyl-3-oxo-pentanoyl-ACPNADP+ oxidoreductase, EC 1.1.1.100
   4-methyl-3-oxo-pentanoyl-ACP + H+ + NADPH <-> 4-methyl-3-hydroxy-pentanoyl-ACP + NADP+  (cytosol)
   Genes: U3Y_RS09745
   MetaNetX MNXR27684

3. 3-methylbutanoyl-ACPmalonyl-[acyl-carrier-protein] C-acyltransferase (decarboxylating), EC 2.3.1.41
   3-methylbutanoyl-ACP,isovaleryl-ACP + H+ + Malonyl-[acyl-carrier protein] -> 5-methyl-3-oxo-hexanoyl-ACP + acyl carrier protein + CO2  (cytosol)
   Genes: U3Y_RS08520 and U3Y_RS08525
   MetaNetX MNXR47561

4. 5-methyl-3-oxo-hexanoyl-ACPNADP+ oxidoreductase, EC 1.1.1.100
   5-methyl-3-oxo-hexanoyl-ACP + H+ + NADPH <-> 5-methyl-3-hydroxy-hexanoyl-ACP + NADP+  (cytosol)
   Genes: U3Y_RS09745
   MetaNetX MNXR27659

5. 5-methyl-3-hydroxy-hexanoyl-ACP hydro-lyase, EC 4.2.1.59
   5-methyl-3-hydroxy-hexanoyl-ACP -> 5-methyl-trans-hex-2-enoyl-ACP + H2O  (cytosol)
   MetaNetX MNXR27660

6. 5-methyl-trans-hex-2-enoyl-ACPNAD+ oxidoreductase (A-specific), EC 1.3.1.9
   5-methyl-trans-hex-2-enoyl-ACP + H+ + NADH -> 5-methyl-hexanoyl-ACP + NAD+  (cytosol)
   Genes: U3Y_RS08655
   MetaNetX MNXR27713

7. 5-methyl-hexanoyl-ACPmalonyl-[acyl-carrier-protein] C-acyltransferase (decarboxylating), EC 2.3.1.41
   5-methyl-hexanoyl-ACP + H+ + Malonyl-[acyl-carrier protein] -> 7-methyl-3-oxo-octanoyl-ACP + acyl carrier protein + CO2  (cytosol)
   Genes: U3Y_RS08525 and U3Y_RS08520
   MetaNetX MNXR47562

8. 7-methyl-3-oxo-octanoyl-ACPNADP+ oxidoreductase, EC 1.1.1.100
   7-methyl-3-oxo-octanoyl-ACP + H+ + NADPH <-> 7-methyl-3-hydroxy-octanoyl-ACP + NADP+  (cytosol)
   Genes: U3Y_RS09745
   MetaNetX MNXR27663

9. 7-methyl-3-hydroxy-octanoyl-ACP hydro-lyase, EC 4.2.1.59
   7-methyl-3-hydroxy-octanoyl-ACP -> 7-methyl-trans-oct-2-enoyl-ACP + H2O  (cytosol)
   MetaNetX MNXR27664

10. 7-methyl-trans-oct-2-enoyl-ACPNAD+ oxidoreductase (A-specific), EC 1.3.1.9
   7-methyl-trans-oct-2-enoyl-ACP + H+ + NADH -> 7-methyl-octanoyl-ACP + NAD+  (cytosol)
   Genes: U3Y_RS08655
   MetaNetX MNXR27714

11. 7-methyl-octanoyl-ACPmalonyl-[acyl-carrier-protein] C-acyltransferase (decarboxylating), EC 2.3.1.41
   7-methyl-octanoyl-ACP + H+ + Malonyl-[acyl-carrier protein] -> 9-methyl-3-oxo-decanoyl-ACP + acyl carrier protein + CO2  (cytosol)
   Genes: U3Y_RS08525 and U3Y_RS08520
   MetaNetX MNXR47563

12. 9-methyl-3-oxo-decanoyl-ACPNADP+ oxidoreductase, EC 1.1.1.100
   9-methyl-3-oxo-decanoyl-ACP + H+ + NADPH <-> 9-methyl-3-hydroxy-decanoyl-ACP + NADP+  (cytosol)
   Genes: U3Y_RS09745
   MetaNetX MNXR27667

13. 9-methyl-3-hydroxy-decanoyl-ACP hydro-lyase, EC 4.2.1.59
   9-methyl-3-hydroxy-decanoyl-ACP -> 9-methyl-trans-dec-2-enoyl-ACP + H2O  (cytosol)
   MetaNetX MNXR27668

14. 9-methyl-trans-dec-2-enoyl-ACPNAD+ oxidoreductase (A-specific), EC 1.3.1.9
   9-methyl-trans-dec-2-enoyl-ACP + H+ + NADH -> 9-methyl-decanoyl-ACP + NAD+  (cytosol)
   Genes: U3Y_RS08655
   MetaNetX MNXR27715

15. 9-methyl-decanoyl-ACPmalonyl-[acyl-carrier-protein] C-acyltransferase (decarboxylating), EC 2.3.1.41
   9-methyl-decanoyl-ACP + H+ + Malonyl-[acyl-carrier protein] -> 11-methyl-3-oxo-dodecanoyl-ACP + acyl carrier protein + CO2  (cytosol)
   Genes: U3Y_RS08520 and U3Y_RS08525
   MetaNetX MNXR47564

16. 11-methyl-3-oxo-dodecanoyl-ACPNADP+ oxidoreductase, EC 1.1.1.100
   11-methyl-3-oxo-dodecanoyl-ACP + H+ + NADPH <-> 11-methyl-3-hydroxy-dodecanoyl-ACP + NADP+  (cytosol)
   Genes: U3Y_RS09745
   MetaNetX MNXR27671

17. 11-methyl-3-hydroxy-dodecanoyl-ACP hydro-lyase, EC 4.2.1.59
   11-methyl-3-hydroxy-dodecanoyl-ACP -> 11-methyl-trans-dodec-2-enoyl-ACP + H2O  (cytosol)
   MetaNetX MNXR27672

18. 11-methyl-trans-dodec-2-enoyl-ACPNAD+ oxidoreductase (A-specific), EC 1.3.1.9
   11-methyl-trans-dodec-2-enoyl-ACP + H+ + NADH -> 11-methyl-dodecanoyl-ACP + NAD+  (cytosol)
   Genes: U3Y_RS08655
   MetaNetX MNXR27716

19. 11-methyl-dodecanoyl-ACPmalonyl-[acyl-carrier-protein] C-acyltransferase (decarboxylating), EC 2.3.1.41
   11-methyl-dodecanoyl-ACP + H+ + Malonyl-[acyl-carrier protein] -> 13-methyl-3-oxo-tetra-decanoyl-ACP + acyl carrier protein + CO2  (cytosol)
   Genes: U3Y_RS08525 and U3Y_RS08520
   MetaNetX MNXR47565

20. 13-methyl-3-oxo-tetra-decanoyl-ACPNADP+ oxidoreductase, EC 1.1.1.100
   13-methyl-3-oxo-tetra-decanoyl-ACP + H+ + NADPH <-> 13-methyl-3-hydroxy-tetra-decanoyl-ACP + NADP+  (cytosol)
   Genes: U3Y_RS09745
   MetaNetX MNXR27675

21. 13-methyl-3-hydroxy-tetra-decanoyl-ACP hydro-lyase, EC 4.2.1.59
   13-methyl-3-hydroxy-tetra-decanoyl-ACP -> 13-methyl-trans-tetra-dec-2-enoyl-ACP + H2O  (cytosol)
   MetaNetX MNXR27676

22. 13-methyl-trans-tetra-dec-2-enoyl-ACPNAD+ oxidoreductase (A-specific), EC 1.3.1.9
   13-methyl-trans-tetra-dec-2-enoyl-ACP + H+ + NADH -> 13-methyl-tetra-decanoyl-ACP + NAD+  (cytosol)
   Genes: U3Y_RS08655
   MetaNetX MNXR27717

23. 13-methyl-tetra-decanoyl-ACPmalonyl-[acyl-carrier-protein] C-acyltransferase (decarboxylating), EC 2.3.1.41
   13-methyl-tetra-decanoyl-ACP + H+ + Malonyl-[acyl-carrier protein] -> 15-methyl-3-oxo-hexa-decanoyl-ACP + acyl carrier protein + CO2  (cytosol)
   Genes: U3Y_RS08525 and U3Y_RS08520
   MetaNetX MNXR47566

24. 15-methyl-3-oxo-hexa-decanoyl-ACPNADP+ oxidoreductase, EC 1.1.1.100
   15-methyl-3-oxo-hexa-decanoyl-ACP + H+ + NADPH <-> 15-methyl-3-hydroxy-hexa-decanoyl-ACP + NADP+  (cytosol)
   Genes: U3Y_RS09745
   MetaNetX MNXR27679

25. 15-methyl-3-hydroxy-hexa-decanoyl-ACP hydro-lyase, EC 4.2.1.59
   15-methyl-3-hydroxy-hexa-decanoyl-ACP -> 15-methyl-trans-hexa-dec-2-enoyl-ACP + H2O  (cytosol)
   MetaNetX MNXR27680

26. 15-methyl-trans-hexa-dec-2-enoyl-ACPNAD+ oxidoreductase (A-specific), EC 1.3.1.9
   15-methyl-trans-hexa-dec-2-enoyl-ACP + H+ + NADH -> 15-methyl-hexa-decanoyl-ACP + NAD+  (cytosol)
   Genes: U3Y_RS08655
   MetaNetX MNXR27718

27. 4-methyl-3-oxo-hexanoyl-ACPmalonyl-[acyl-carrier-protein] C-acyltransferase (decarboxylating), EC 2.3.1.41
   2-methylbutanoyl-ACP,2-methylbutyryl-ACP + H+ + Malonyl-[acyl-carrier protein] -> 4-methyl-3-oxo-hexanoyl-ACP + acyl carrier protein + CO2  (cytosol)
   Genes: U3Y_RS08520 and U3Y_RS08525
   MetaNetX MNXR47554

28. 4-methyl-3-oxo-hexanoyl-ACPNADP+ oxidoreductase, EC 1.1.1.100
   4-methyl-3-oxo-hexanoyl-ACP + H+ + NADPH <-> 4-methyl-3-hydroxy-hexanoyl-ACP + NADP+  (cytosol)
   Genes: U3Y_RS09745
   MetaNetX MNXR27634

29. 4-methyl-3-hydroxy-hexanoyl-ACP hydro-lyase, EC 4.2.1.59
   4-methyl-3-hydroxy-hexanoyl-ACP -> 4-methyl-trans-hex-2-enoyl-ACP + H2O  (cytosol)
   MetaNetX MNXR27635

30. 4-methyl-trans-hex-2-enoyl-ACPNAD+ oxidoreductase (A-specific), EC 1.3.1.9
   4-methyl-trans-hex-2-enoyl-ACP + H+ + NADH -> 4-methyl-hexanoyl-ACP + NAD+  (cytosol)
   Genes: U3Y_RS08655
   MetaNetX MNXR27707

31. 4-methyl-hexanoyl-ACPmalonyl-[acyl-carrier-protein] C-acyltransferase (decarboxylating), EC 2.3.1.41
   4-methyl-hexanoyl-ACP + H+ + Malonyl-[acyl-carrier protein] -> 6-methyl-3-oxo-octanoyl-ACP + acyl carrier protein + CO2  (cytosol)
   Genes: U3Y_RS08525 and U3Y_RS08520
   MetaNetX MNXR47555

32. 6-methyl-3-oxo-octanoyl-ACPNADP+ oxidoreductase, EC 1.1.1.100
   6-methyl-3-oxo-octanoyl-ACP + H+ + NADPH <-> 6-methyl-3-hydroxy-octanoyl-ACP + NADP+  (cytosol)
   Genes: U3Y_RS09745
   MetaNetX MNXR27638

33. 6-methyl-3-hydroxy-octanoyl-ACP hydro-lyase, EC 4.2.1.59
   6-methyl-3-hydroxy-octanoyl-ACP -> 6-methyl-trans-oct-2-enoyl-ACP + H2O  (cytosol)
   MetaNetX MNXR27639

34. 6-methyl-trans-oct-2-enoyl-ACPNAD+ oxidoreductase (A-specific), EC 1.3.1.9
   6-methyl-trans-oct-2-enoyl-ACP + H+ + NADH -> 6-methyl-octanoyl-ACP + NAD+  (cytosol)
   Genes: U3Y_RS08655
   MetaNetX MNXR27708

35. 6-methyl-octanoyl-ACPmalonyl-[acyl-carrier-protein] C-acyltransferase (decarboxylating), EC 2.3.1.41
   6-methyl-octanoyl-ACP + H+ + Malonyl-[acyl-carrier protein] -> 8-methyl-3-oxo-decanoyl-ACP + acyl carrier protein + CO2  (cytosol)
   Genes: U3Y_RS08525 and U3Y_RS08520
   MetaNetX MNXR47556

36. 8-methyl-3-oxo-decanoyl-ACPNADP+ oxidoreductase, EC 1.1.1.100
   8-methyl-3-oxo-decanoyl-ACP + H+ + NADPH <-> 8-methyl-3-hydroxy-decanoyl-ACP + NADP+  (cytosol)
   Genes: U3Y_RS09745
   MetaNetX MNXR27642

37. 8-methyl-3-hydroxy-decanoyl-ACP hydro-lyase, EC 4.2.1.59
   8-methyl-3-hydroxy-decanoyl-ACP -> 8-methyl-trans-dec-2-enoyl-ACP + H2O  (cytosol)
   MetaNetX MNXR27643

38. 8-methyl-trans-dec-2-enoyl-ACPNAD+ oxidoreductase (A-specific), EC 1.3.1.9
   8-methyl-trans-dec-2-enoyl-ACP + H+ + NADH -> 8-methyl-decanoyl-ACP + NAD+  (cytosol)
   Genes: U3Y_RS08655
   MetaNetX MNXR27709

39. 8-methyl-decanoyl-ACPmalonyl-[acyl-carrier-protein] C-acyltransferase (decarboxylating), EC 2.3.1.41
   8-methyl-decanoyl-ACP + H+ + Malonyl-[acyl-carrier protein] -> 10-methyl-3-oxo-dodecanoyl-ACP + acyl carrier protein + CO2  (cytosol)
   Genes: U3Y_RS08520 and U3Y_RS08525
   MetaNetX MNXR47557

40. 10-methyl-3-oxo-dodecanoyl-ACPNADP+ oxidoreductase, EC 1.1.1.100
   10-methyl-3-oxo-dodecanoyl-ACP + H+ + NADPH <-> 10-methyl-3-hydroxy-dodecanoyl-ACP + NADP+  (cytosol)
   Genes: U3Y_RS09745
   MetaNetX MNXR27646

41. 10-methyl-3-hydroxy-dodecanoyl-ACP hydro-lyase, EC 4.2.1.59
   10-methyl-3-hydroxy-dodecanoyl-ACP -> 10-methyl-trans-dodec-2-enoyl-ACP + H2O  (cytosol)
   MetaNetX MNXR27647

42. 10-methyl-trans-dodec-2-enoyl-ACPNAD+ oxidoreductase (A-specific), EC 1.3.1.9
   10-methyl-trans-dodec-2-enoyl-ACP + H+ + NADH -> 10-methyl-dodecanoyl-ACP + NAD+  (cytosol)
   Genes: U3Y_RS08655
   MetaNetX MNXR27710

43. 10-methyl-dodecanoyl-ACPmalonyl-[acyl-carrier-protein] C-acyltransferase (decarboxylating), EC 2.3.1.41
   10-methyl-dodecanoyl-ACP + H+ + Malonyl-[acyl-carrier protein] -> 12-methyl-3-oxo-tetra-decanoyl-ACP + acyl carrier protein + CO2  (cytosol)
   Genes: U3Y_RS08525 and U3Y_RS08520
   MetaNetX MNXR47558

44. 12-methyl-3-oxo-tetra-decanoyl-ACPNADP+ oxidoreductase, EC 1.1.1.100
   12-methyl-3-oxo-tetra-decanoyl-ACP + H+ + NADPH <-> 12-methyl-3-hydroxy-tetra-decanoyl-ACP + NADP+  (cytosol)
   Genes: U3Y_RS09745
   MetaNetX MNXR27650

45. 12-methyl-3-hydroxy-tetra-decanoyl-ACP hydro-lyase, EC 4.2.1.59
   12-methyl-3-hydroxy-tetra-decanoyl-ACP -> 12-methyl-trans-tetra-dec-2-enoyl-ACP + H2O  (cytosol)
   MetaNetX MNXR27651

46. 12-methyl-trans-tetra-dec-2-enoyl-ACPNAD+ oxidoreductase (A-specific), EC 1.3.1.9
   12-methyl-trans-tetra-dec-2-enoyl-ACP + H+ + NADH -> 12-methyl-tetra-decanoyl-ACP + NAD+  (cytosol)
   Genes: U3Y_RS08655
   MetaNetX MNXR27711

47. 12-methyl-tetra-decanoyl-ACPmalonyl-[acyl-carrier-protein] C-acyltransferase (decarboxylating), EC 2.3.1.41
   12-methyl-tetra-decanoyl-ACP + H+ + Malonyl-[acyl-carrier protein] -> 14-methyl-3-oxo-hexa-decanoyl-ACP + acyl carrier protein + CO2  (cytosol)
   Genes: U3Y_RS08520 and U3Y_RS08525
   MetaNetX MNXR47559

48. 14-methyl-3-oxo-hexa-decanoyl-ACPNADP+ oxidoreductase, EC 1.1.1.100
   14-methyl-3-oxo-hexa-decanoyl-ACP + H+ + NADPH <-> 14-methyl-3-hydroxy-hexa-decanoyl-ACP + NADP+  (cytosol)
   Genes: U3Y_RS09745
   MetaNetX MNXR27654

49. 14-methyl-3-hydroxy-hexa-decanoyl-ACP hydro-lyase, EC 4.2.1.59
   14-methyl-3-hydroxy-hexa-decanoyl-ACP -> 14-methyl-trans-hexa-dec-2-enoyl-ACP + H2O  (cytosol)
   MetaNetX MNXR27655

50. 14-methyl-trans-hexa-dec-2-enoyl-ACPNAD+ oxidoreductase (A-specific), EC 1.3.1.9
   14-methyl-trans-hexa-dec-2-enoyl-ACP + H+ + NADH -> 14-methyl-hexa-decanoyl-ACP + NAD+  (cytosol)
   Genes: U3Y_RS08655
   MetaNetX MNXR27712

51. acyl-CoA dehydrogenase (octanoyl-CoA), reversed, EC 1.3.8.7, 1.3.8.8
   H+ + NADH + trans-Oct-2-enoyl-CoA -> NAD+ + Octanoyl-CoA (n-C8:0CoA)  (cytosol)
   Genes: U3Y_RS04645 or U3Y_RS15085
   MetaNetX MNXR415

52. acyl-CoA dehydrogenase (decanoyl-CoA), reversed, EC 1.3.8.7, 1.3.8.8
   trans-Dec-2-enoyl-CoA + H+ + NADH -> Decanoyl-CoA (n-C10:0CoA) + NAD+  (cytosol)
   Genes: U3Y_RS04645 or U3Y_RS15085
   MetaNetX MNXR417

53. acyl-CoA dehydrogenase (dodecanoyl-CoA), reversed, EC 1.3.8.7, 1.3.8.8
   trans-Dodec-2-enoyl-CoA + H+ + NADH -> Dodecanoyl-CoA (n-C12:0CoA) + NAD+  (cytosol)
   Genes: U3Y_RS04645 or U3Y_RS15085
   MetaNetX MNXR419

54. acyl-CoA dehydrogenase (tetradecanoyl-CoA), reversed, EC 1.3.8.7, 1.3.8.8
   H+ + NADH + trans-Tetradec-2-enoyl-CoA -> NAD+ + Tetradecanoyl-CoA (n-C14:0CoA)  (cytosol)
   Genes: U3Y_RS04645 or U3Y_RS15085
   MetaNetX MNXR421

55. acyl-CoA dehydrogenase (hexadecanoyl-CoA), irreversible, EC 1.3.8.7, 1.3.8.8
   H+ + trans-Hexadec-2-enoyl-CoA + NADH -> NAD+ + Palmitoyl-CoA (n-C16:0CoA)  (cytosol)
   Genes: U3Y_RS04645 or U3Y_RS15085
   MetaNetX MNXR423

56. 10-methyl-trans-undec-2-enoyl-ACPNAD+ oxidoreductase (A-specific), EC 1.3.1.9
   10-methyl-trans-undec-2-enoyl-ACP + H+ + NADH -> 10-methyl-undecanoyl-ACP + NAD+  (cytosol)
   Genes: U3Y_RS08655
   MetaNetX MNXR27722

57. 10-methyl-undecanoyl-ACPmalonyl-[acyl-carrier-protein] C-acyltransferase (decarboxylating), EC 2.3.1.41
   10-methyl-undecanoyl-ACP + H+ + Malonyl-[acyl-carrier protein] -> 12-methyl-3-oxo-tridecanoyl-ACP + acyl carrier protein + CO2  (cytosol)
   Genes: U3Y_RS08520 and U3Y_RS08525
   MetaNetX MNXR47572

58. 12-methyl-3-oxo-tridecanoyl-ACPNADP+ oxidoreductase, EC 1.1.1.100
   12-methyl-3-oxo-tridecanoyl-ACP + H+ + NADPH <-> 12-methyl-3-hydroxy-tridecanoyl-ACP + NADP+  (cytosol)
   Genes: U3Y_RS09745
   MetaNetX MNXR27700

59. 12-methyl-trans-tridec-2-enoyl-ACPNAD+ oxidoreductase (A-specific), EC 1.3.1.9
   12-methyl-trans-tridec-2-enoyl-ACP + H+ + NADH -> 12-methyl-tridecanoyl-ACP + NAD+  (cytosol)
   Genes: U3Y_RS08655
   MetaNetX MNXR27723

60. 12-methyl-tridecanoyl-ACPmalonyl-[acyl-carrier-protein] C-acyltransferase (decarboxylating), EC 2.3.1.41
   12-methyl-tridecanoyl-ACP + H+ + Malonyl-[acyl-carrier protein] -> 14-methyl-3-oxo-pentadecanoyl-ACP + acyl carrier protein + CO2  (cytosol)
   Genes: U3Y_RS08525 and U3Y_RS08520
   MetaNetX MNXR47573

61. 14-methyl-3-oxo-pentadecanoyl-ACPNADP+ oxidoreductase, EC 1.1.1.100
   14-methyl-3-oxo-pentadecanoyl-ACP + H+ + NADPH <-> 14-methyl-3-hydroxy-pentadecanoyl-ACP + NADP+  (cytosol)
   Genes: U3Y_RS09745
   MetaNetX MNXR27704

62. 14-methyl-trans-pentadec-2-enoyl-ACPNAD+ oxidoreductase (A-specific), EC 1.3.1.9
   14-methyl-trans-pentadec-2-enoyl-ACP + H+ + NADH -> 14-methyl-pentadecanoyl-ACP + NAD+  (cytosol)
   Genes: U3Y_RS08655
   MetaNetX MNXR27724

63. 4-methyl-trans-pent-2-enoyl-ACPNAD+ oxidoreductase (A-specific), EC 1.3.1.9
   4-methyl-trans-pent-2-enoyl-ACP + H+ + NADH -> 4-methyl-pentanoyl-ACP + NAD+  (cytosol)
   Genes: U3Y_RS08655
   MetaNetX MNXR27719

64. 4-methyl-pentanoyl-ACPmalonyl-[acyl-carrier-protein] C-acyltransferase (decarboxylating), EC 2.3.1.41
   4-methyl-pentanoyl-ACP + H+ + Malonyl-[acyl-carrier protein] -> 6-methyl-3-oxo-heptanoyl-ACP + acyl carrier protein + CO2  (cytosol)
   Genes: U3Y_RS08520 and U3Y_RS08525
   MetaNetX MNXR47569

65. 6-methyl-3-oxo-heptanoyl-ACPNADP+ oxidoreductase, EC 1.1.1.100
   6-methyl-3-oxo-heptanoyl-ACP + H+ + NADPH <-> 6-methyl-3-hydroxy-heptanoyl-ACP + NADP+  (cytosol)
   Genes: U3Y_RS09745
   MetaNetX MNXR27688

66. 6-methyl-trans-hept-2-enoyl-ACPNAD+ oxidoreductase (A-specific), EC 1.3.1.9
   6-methyl-trans-hept-2-enoyl-ACP + H+ + NADH -> 6-methyl-heptanoyl-ACP + NAD+  (cytosol)
   Genes: U3Y_RS08655
   MetaNetX MNXR27720

67. 6-methyl-heptanoyl-ACPmalonyl-[acyl-carrier-protein] C-acyltransferase (decarboxylating), EC 2.3.1.41
   6-methyl-heptanoyl-ACP + H+ + Malonyl-[acyl-carrier protein] -> 8-methyl-3-oxo-nonanoyl-ACP + acyl carrier protein + CO2  (cytosol)
   Genes: U3Y_RS08520 and U3Y_RS08525
   MetaNetX MNXR47570

68. 8-methyl-3-oxo-nonanoyl-ACPNADP+ oxidoreductase, EC 1.1.1.100
   8-methyl-3-oxo-nonanoyl-ACP + H+ + NADPH <-> 8-methyl-3-hydroxy-nonanoyl-ACP + NADP+  (cytosol)
   Genes: U3Y_RS09745
   MetaNetX MNXR27692

69. 8-methyl-trans-non-2-enoyl-ACPNAD+ oxidoreductase (A-specific), EC 1.3.1.9
   8-methyl-trans-non-2-enoyl-ACP + H+ + NADH -> 8-methyl-nonanoyl-ACP + NAD+  (cytosol)
   Genes: U3Y_RS08655
   MetaNetX MNXR27721

70. 8-methyl-nonanoyl-ACPmalonyl-[acyl-carrier-protein] C-acyltransferase (decarboxylating), EC 2.3.1.41
   8-methyl-nonanoyl-ACP + H+ + Malonyl-[acyl-carrier protein] -> 10-methyl-3-oxo-undecanoyl-ACP + acyl carrier protein + CO2  (cytosol)
   Genes: U3Y_RS08525 and U3Y_RS08520
   MetaNetX MNXR47571

71. 10-methyl-3-oxo-undecanoyl-ACPNADP+ oxidoreductase, EC 1.1.1.100
   10-methyl-3-oxo-undecanoyl-ACP + H+ + NADPH <-> 10-methyl-3-hydroxy-undecanoyl-ACP + NADP+  (cytosol)
   Genes: U3Y_RS09745
   MetaNetX MNXR27696

72. 2-Methylprop-2-enoyl-CoA (2-Methylbut-2-enoyl-CoA), EC 4.2.1.17
   2-methylcrotonoyl-CoA(4-) + H2O <-> (2S,3S)-3-hydroxy-2-methylbutanoyl-CoA(4-)  (cytosol)
   Genes: U3Y_RS04925
   MetaNetX MNXR1873

73. 3-hydroxyacyl-CoA dehydrogenase (2-Methylacetoacetyl-CoA), EC 1.1.1.35
   (2S,3S)-3-hydroxy-2-methylbutanoyl-CoA(4-) + NAD+ <-> 2-methylacetoacetyl-CoA(4-) + H+ + NADH  (cytosol)
   Genes: U3Y_RS04925 and (U3Y_RS15395 or U3Y_RS04925)
   MetaNetX MNXR2909

74. Fatty-Acid- Coenzyme A Ligase (Tetradecanoate), EC 6.2.1.3
   ATP + CoA + tetradecanoate (n-C14:0) -> AMP + Diphosphate + Tetradecanoyl-CoA (n-C14:0CoA)  (cytosol)
   Genes: U3Y_RS06630 or U3Y_RS04665 or U3Y_RS04935

75. C160 Fatty Acid Activation, EC 6.2.1.3
   ATP + CoA + Hexadecanoate (n-C16:0) -> AMP + Palmitoyl-CoA (n-C16:0CoA) + Diphosphate  (cytosol)
   Genes: U3Y_RS06630 or U3Y_RS04935 or U3Y_RS04665

76. Fatty-Acid- Coenzyme A Ligase (Hexadecenoate)
   ATP + CoA + Hexadecenoate (n-C16:1) <-> AMP + Hexadecenoyl-CoA (n-C16:1CoA) + Diphosphate  (cytosol)
   Genes: U3Y_RS04935 or U3Y_RS04665 or U3Y_RS06630
   MetaNetX MNXR99156

77. C180 Fatty Acid Activation, EC 6.2.1.3
   ATP + CoA + octadecanoate (n-C18:0) -> AMP + Diphosphate + Stearoyl-CoA (n-C18:0CoA)  (cytosol)
   Genes: U3Y_RS06630 or U3Y_RS04665 or U3Y_RS04935

78. C181 Fatty Acid Activation, EC 6.2.1.3
   ATP + CoA + octadecenoate (n-C18:1) -> AMP + Octadecenoyl-CoA (n-C18:1CoA) + Diphosphate  (cytosol)
   Genes: U3Y_RS04665 or U3Y_RS04935 or U3Y_RS06630

79. fatty-acid--CoA ligase (ANTEISO15), EC 6.2.1.3
   ATP + CoA + Fatty acid (Anteiso-C15:0) <-> fa4coa,Anteiso-C15:0 CoA Anteisopentadecanoyl-CoA + AMP + Diphosphate  (cytosol)
   Genes: U3Y_RS06630 or U3Y_RS04665 or U3Y_RS04935
   MetaNetX MNXR27602

80. fatty-acid--CoA ligase (ANTEISO17), EC 6.2.1.3
   ATP + CoA + Fatty acid (Anteiso-C17:0) <-> fa12coa,Anteiso-C17:0 CoA Anteisoheptadecanoyl-CoA + AMP + Diphosphate  (cytosol)
   Genes: U3Y_RS06630 or U3Y_RS04665 or U3Y_RS04935
   MetaNetX MNXR27605

81. fatty-acid--CoA ligase (ISO14), EC 6.2.1.3
   ATP + CoA + Fatty acid (Iso-C14:0) <-> AMP + fa1coa,Iso-C14:0 CoA Isotetradecanoyl-CoA + Diphosphate  (cytosol)
   Genes: U3Y_RS04935 or U3Y_RS04665 or U3Y_RS06630
   MetaNetX MNXR27601

82. fatty-acid--CoA ligase (ISO15), EC 6.2.1.3
   ATP + CoA + Fatty acid (Iso-C15:0) <-> AMP + fa3coa,Iso-C15:0 CoA Isopentadecanoyl-CoA + Diphosphate  (cytosol)
   Genes: U3Y_RS04935 or U3Y_RS04665 or U3Y_RS06630
   MetaNetX MNXR27603

83. fatty-acid--CoA ligase (ISO16), EC 6.2.1.3
   ATP + CoA + Fatty acid (iso-C16:0) <-> AMP + fa6coa,Iso-C16:0 CoA Isohexadecanoyl-CoA + Diphosphate  (cytosol)
   Genes: U3Y_RS04665 or U3Y_RS04935 or U3Y_RS06630
   MetaNetX MNXR27604

84. fatty-acid--CoA ligase (ISO17), EC 6.2.1.3
   ATP + CoA + Fatty acid (Iso-C17:0) <-> AMP + fa11coa, Iso-C17:0 CoA Isoheptadecanoyl-CoA + Diphosphate  (cytosol)
   Genes: U3Y_RS06630 or U3Y_RS04935 or U3Y_RS04665
   MetaNetX MNXR27606

85. 3-hydroxyacyl-CoA dehydrogenase (acetoacetyl-CoA), EC 1.1.1.35
   Acetoacetyl-CoA + H+ + NADH <-> (S)-3-hydroxybutanoyl-CoA(4-) + NAD+  (cytosol)
   Genes: (U3Y_RS15395 or U3Y_RS04925) and U3Y_RS04925
   MetaNetX MNXR2899

86. 3-hydroxyacyl-CoA dehydrogenase (3-oxohexanoyl-CoA), EC 1.1.1.35
   3-Oxohexanoyl-CoA + H+ + NADH <-> (S)-3-Hydroxyhexanoyl-CoA + NAD+  (cytosol)
   Genes: (U3Y_RS04925 or U3Y_RS15395) and U3Y_RS04925
   MetaNetX MNXR2901

87. 3-hydroxyacyl-CoA dehydrogenase (3-oxooctanoyl-CoA), EC 1.1.1.35
   3-Oxooctanoyl-CoA + H+ + NADH <-> (S)-3-Hydroxyoctanoyl-CoA + NAD+  (cytosol)
   Genes: (U3Y_RS15395 or U3Y_RS04925) and U3Y_RS04925
   MetaNetX MNXR2902

88. 3-hydroxyacyl-CoA dehydrogenase (3-oxodecanoyl-CoA), EC 1.1.1.35
   3-Oxodecanoyl-CoA + H+ + NADH <-> (S)-3-Hydroxydecanoyl-CoA + NAD+  (cytosol)
   Genes: (U3Y_RS15395 or U3Y_RS04925) and U3Y_RS04925
   MetaNetX MNXR2903

89. 3-hydroxyacyl-CoA dehydrogenase (3-oxododecanoyl-CoA), EC 1.1.1.35
   3-Oxododecanoyl-CoA + H+ + NADH <-> (S)-3-Hydroxydodecanoyl-CoA + NAD+  (cytosol)
   Genes: (U3Y_RS15395 or U3Y_RS04925) and U3Y_RS04925
   MetaNetX MNXR2904

90. 3-hydroxyacyl-CoA dehydrogenase (3-oxotetradecanoyl-CoA), EC 1.1.1.35
   3-Oxotetradecanoyl-CoA + H+ + NADH <-> (S)-3-Hydroxytetradecanoyl-CoA + NAD+  (cytosol)
   Genes: (U3Y_RS15395 or U3Y_RS04925) and U3Y_RS04925
   MetaNetX MNXR2905

91. 3-hydroxyacyl-CoA dehydrogenase (3-oxohexadecanoyl-CoA), EC 1.1.1.35
   3-oxopalmitoyl-CoA(4-) + H+ + NADH <-> (S)-3-Hydroxyhexadecanoyl-CoA + NAD+  (cytosol)
   Genes: U3Y_RS04925 and (U3Y_RS15395 or U3Y_RS04925)
   MetaNetX MNXR2906

92. 3-hydroxyadipyl-CoA dehydrogenase (NADH), EC 1.1.1.35
   (3S)-3-Hydroxyadipyl-CoA + NAD+ -> H+ + NADH + 3-Oxoadipyl-CoA  (cytosol)
   Genes: (U3Y_RS04925 or U3Y_RS15395) and U3Y_RS04925
   MetaNetX MNXR60328

93. beta-ketoacyl-ACP synthase, EC 2.3.1.41
   Acetyl-ACP + H+ + Malonyl-[acyl-carrier protein] -> acyl carrier protein + Acetoacetyl-ACP + CO2  (cytosol)
   Genes: U3Y_RS08525 and U3Y_RS08520
   MetaNetX MNXR83172

94. 3-oxoacyl-[acyl-carrier-protein] reductase (n-C4:0), EC 1.1.1.100
   Acetoacetyl-ACP + H+ + NADPH <-> (3R)-3-Hydroxyacyl-[acyl-carrier protein] + NADP+  (cytosol)
   Genes: U3Y_RS09745
   MetaNetX MNXR74285

95. 3-hydroxyacyl-[acyl-carrier-protein] dehydratase (n-C4:0), EC 4.2.1.59
   (3R)-3-Hydroxyacyl-[acyl-carrier protein] -> But-2-enoyl-[acyl-carrier protein] + H2O  (cytosol)
   MetaNetX MNXR71008

96. enoyl-[acyl-carrier-protein] reductase (NADH) (n-C4:0), EC 1.3.1.9
   But-2-enoyl-[acyl-carrier protein] + H+ + NADH -> Butyryl-ACP (n-C4:0ACP) + NAD+  (cytosol)
   Genes: U3Y_RS08655

97. 3-oxoacyl-[acyl-carrier-protein] synthase (n-C6:0), EC 2.3.1.41
   Butyryl-ACP (n-C4:0ACP) + H+ + Malonyl-[acyl-carrier protein] -> 3-Oxohexanoyl-[acyl-carrier protein] + acyl carrier protein + CO2  (cytosol)
   Genes: U3Y_RS08520 and U3Y_RS08525
   MetaNetX MNXR81385

98. 3-oxoacyl-[acyl-carrier-protein] reductase (n-C6:0), EC 1.1.1.100
   3-Oxohexanoyl-[acyl-carrier protein] + H+ + NADPH <-> (R)-3-Hydroxyhexanoyl-[acyl-carrier protein] + NADP+  (cytosol)
   Genes: U3Y_RS09745
   MetaNetX MNXR68190

99. 3-hydroxyacyl-[acyl-carrier-protein] dehydratase (n-C6:0), EC 4.2.1.59
   (R)-3-Hydroxyhexanoyl-[acyl-carrier protein] -> H2O + trans-Hex-2-enoyl-[acyl-carrier protein]  (cytosol)
   MetaNetX MNXR68177

100. enoyl-[acyl-carrier-protein] reductase (NADH) (n-C6:0), EC 1.3.1.9
   H+ + NADH + trans-Hex-2-enoyl-[acyl-carrier protein] -> Hexanoyl-ACP (n-C6:0ACP) + NAD+  (cytosol)
   Genes: U3Y_RS08655
   MetaNetX MNXR68780

101. 3-oxoacyl-[acyl-carrier-protein] synthase (n-C8:0), EC 2.3.1.41
   H+ + Hexanoyl-ACP (n-C6:0ACP) + Malonyl-[acyl-carrier protein] -> 3-Oxooctanoyl-[acyl-carrier protein] + acyl carrier protein + CO2  (cytosol)
   Genes: U3Y_RS08525 and U3Y_RS08520
   MetaNetX MNXR81386

102. 3-oxoacyl-[acyl-carrier-protein] reductase (n-C8:0), EC 1.1.1.100
   3-Oxooctanoyl-[acyl-carrier protein] + H+ + NADPH <-> (R)-3-Hydroxyoctanoyl-[acyl-carrier protein] + NADP+  (cytosol)
   Genes: U3Y_RS09745
   MetaNetX MNXR68191

103. 3-hydroxyacyl-[acyl-carrier-protein] dehydratase (n-C8:0), EC 4.2.1.59
   (R)-3-Hydroxyoctanoyl-[acyl-carrier protein] -> H2O + trans-Oct-2-enoyl-[acyl-carrier protein]  (cytosol)
   MetaNetX MNXR68178

104. enoyl-[acyl-carrier-protein] reductase (NADH) (n-C8:0), EC 1.3.1.9
   H+ + NADH + trans-Oct-2-enoyl-[acyl-carrier protein] -> NAD+ + Octanoyl-ACP (n-C8:0ACP)  (cytosol)
   Genes: U3Y_RS08655
   MetaNetX MNXR68782

105. 3-oxoacyl-[acyl-carrier-protein] synthase (n-C10:0), EC 2.3.1.41
   H+ + Malonyl-[acyl-carrier protein] + Octanoyl-ACP (n-C8:0ACP) -> 3-Oxodecanoyl-[acyl-carrier protein] + acyl carrier protein + CO2  (cytosol)
   Genes: U3Y_RS08525 and U3Y_RS08520
   MetaNetX MNXR81380

106. 3-oxoacyl-[acyl-carrier-protein] reductase (n-C10:0), EC 1.1.1.100
   3-Oxodecanoyl-[acyl-carrier protein] + H+ + NADPH <-> (R)-3-Hydroxydecanoyl-[acyl-carrier protein] + NADP+  (cytosol)
   Genes: U3Y_RS09745
   MetaNetX MNXR68183

107. 3-hydroxyacyl-[acyl-carrier-protein] dehydratase (n-C10:0), EC 4.2.1.59
   (R)-3-Hydroxydecanoyl-[acyl-carrier protein] -> H2O + trans-Dec-2-enoyl-[acyl-carrier protein]  (cytosol)
   MetaNetX MNXR68167

108. enoyl-[acyl-carrier-protein] reductase (NADH) (n-C10:0), EC 1.3.1.9
   H+ + NADH + trans-Dec-2-enoyl-[acyl-carrier protein] -> Decanoyl-ACP (n-C10:0ACP) + NAD+  (cytosol)
   Genes: U3Y_RS08655
   MetaNetX MNXR68768

109. 3-oxoacyl-[acyl-carrier-protein] synthase (n-C12:0), EC 2.3.1.41
   Decanoyl-ACP (n-C10:0ACP) + H+ + Malonyl-[acyl-carrier protein] -> 3-Oxododecanoyl-[acyl-carrier protein] + acyl carrier protein + CO2  (cytosol)
   Genes: U3Y_RS08525 and U3Y_RS08520
   MetaNetX MNXR81381

110. 3-oxoacyl-[acyl-carrier-protein] reductase (n-C12:0), EC 1.1.1.100
   3-Oxododecanoyl-[acyl-carrier protein] + H+ + NADPH <-> (R)-3-Hydroxydodecanoyl-[acyl-carrier protein] + NADP+  (cytosol)
   Genes: U3Y_RS09745
   MetaNetX MNXR68184

111. 3-hydroxyacyl-[acyl-carrier-protein] dehydratase (n-C12:0), EC 4.2.1.59
   (R)-3-Hydroxydodecanoyl-[acyl-carrier protein] -> H2O + trans-Dodec-2-enoyl-[acyl-carrier protein]  (cytosol)
   MetaNetX MNXR68168

112. enoyl-[acyl-carrier-protein] reductase (NADH) (n-C12:0), EC 1.3.1.9
   H+ + NADH + trans-Dodec-2-enoyl-[acyl-carrier protein] -> Dodecanoyl-ACP (n-C12:0ACP) + NAD+  (cytosol)
   Genes: U3Y_RS08655
   MetaNetX MNXR68770

113. 3-oxoacyl-[acyl-carrier-protein] synthase (n-C14:0), EC 2.3.1.41
   Dodecanoyl-ACP (n-C12:0ACP) + H+ + Malonyl-[acyl-carrier protein] -> 3-Oxotetradecanoyl-[acyl-carrier protein] + acyl carrier protein + CO2  (cytosol)
   Genes: U3Y_RS08520 and U3Y_RS08525
   MetaNetX MNXR81382

114. 3-oxoacyl-[acyl-carrier-protein] reductase (n-C14:0), EC 1.1.1.100
   3-Oxotetradecanoyl-[acyl-carrier protein] + H+ + NADPH <-> (R)-3-Hydroxytetradecanoyl-[acyl-carrier protein] + NADP+  (cytosol)
   Genes: U3Y_RS09745
   MetaNetX MNXR68185

115. 3-hydroxyacyl-[acyl-carrier-protein] dehydratase (n-C14:0), EC 4.2.1.59
   (R)-3-Hydroxytetradecanoyl-[acyl-carrier protein] -> H2O + trans-Tetradec-2-enoyl-[acyl-carrier protein]  (cytosol)
   MetaNetX MNXR68170

116. enoyl-[acyl-carrier-protein] reductase (NADH) (n-C14:0), EC 1.3.1.9
   H+ + NADH + trans-Tetradec-2-enoyl-[acyl-carrier protein] -> Myristoyl-ACP (n-C14:0ACP) + NAD+  (cytosol)
   Genes: U3Y_RS08655
   MetaNetX MNXR68773

117. 3-oxoacyl-[acyl-carrier-protein] synthase (n-C16:0), EC 2.3.1.41
   H+ + Malonyl-[acyl-carrier protein] + Myristoyl-ACP (n-C14:0ACP) -> 3-Oxohexadecanoyl-[acyl-carrier protein] + acyl carrier protein + CO2  (cytosol)
   Genes: U3Y_RS08525 and U3Y_RS08520
   MetaNetX MNXR81383

118. 3-oxoacyl-[acyl-carrier-protein] reductase (n-C16:0), EC 1.1.1.100
   3-Oxohexadecanoyl-[acyl-carrier protein] + H+ + NADPH <-> R-3-hydroxypalmitoyl-[acyl-carrier protein] + NADP+  (cytosol)
   Genes: U3Y_RS09745
   MetaNetX MNXR68186

119. 3-hydroxyacyl-[acyl-carrier-protein] dehydratase (n-C16:0), EC 4.2.1.59
   R-3-hydroxypalmitoyl-[acyl-carrier protein] -> H2O + trans-Hexadec-2-enoyl-[acyl-carrier protein]  (cytosol)
   MetaNetX MNXR68172

120. enoyl-[acyl-carrier-protein] reductase (NADH) (n-C16:0), EC 1.3.1.9
   H+ + NADH + trans-Hexadec-2-enoyl-[acyl-carrier protein] -> NAD+ + Palmitoyl-ACP (n-C16:0ACP)  (cytosol)
   Genes: U3Y_RS08655
   MetaNetX MNXR74372

121. 3-oxoacyl-[acyl-carrier-protein] synthase (n-C18:0), EC 2.3.1.41
   H+ + Malonyl-[acyl-carrier protein] + Palmitoyl-ACP (n-C16:0ACP) -> 3-Oxooctadecanoyl-[acyl-carrier protein] + acyl carrier protein + CO2  (cytosol)
   Genes: U3Y_RS08520 and U3Y_RS08525
   MetaNetX MNXR79893

122. 3-oxoacyl-[acyl-carrier-protein] reductase (n-C18:0), EC 1.1.1.100
   3-Oxooctadecanoyl-[acyl-carrier protein] + H+ + NADPH <-> (R)-3-Hydroxyoctadecanoyl-[acyl-carrier protein] + NADP+  (cytosol)
   Genes: U3Y_RS09745
   MetaNetX MNXR27735

123. 3-hydroxyacyl-[acyl-carrier-protein] dehydratase (n-C18:0), EC 4.2.1.59
   (R)-3-Hydroxyoctadecanoyl-[acyl-carrier protein] -> H2O + trans-octadec-2-enoyl-[acyl-carrier protein]  (cytosol)
   MetaNetX MNXR27736

124. enoyl-[acyl-carrier-protein] reductase (NADH) (n-C18:0), EC 1.3.1.9
   H+ + NADH + trans-octadec-2-enoyl-[acyl-carrier protein] -> NAD+ + Octadecanoyl-ACP (n-C18:0ACP)  (cytosol)
   Genes: U3Y_RS08655
   MetaNetX MNXR27738

Genes: U3Y_RS09745, U3Y_RS08525, U3Y_RS08520, U3Y_RS04645, U3Y_RS15085, U3Y_RS08655, U3Y_RS04925, U3Y_RS06630, U3Y_RS04665, U3Y_RS04935, U3Y_RS15395